Cyanoamino acid metabolism - Pseudomonas aeruginosa NCGM2.S1
KEGG pathway pnc00460
Organism: Pseudomonas aeruginosa NCGM2.S1 (Prokaryotes > Bacteria > other Gammaproteobacteria > Pseudomonas)
Projected from a reference pathway through KEGG orthologs, so not all of it need apply to this organism.
Class: Metabolism > Metabolism of other amino acids

Reactions:
  L-Asparagine => L-Aspartate. L-Asparagine + H2O <=> L-Aspartate + Ammonia (R00485, EC 3.5.1.1). Catalysed by L-asparaginase: ansA (NCGM2_3262).
  3-Cyano-L-alanine => gamma-Glutamyl-beta-cyanoalanine. 3-Cyano-L-alanine + L-Glutamate <=> gamma-Glutamyl-beta-cyanoalanine + H2O (R03970, EC 2.3.2.2). Catalysed by gamma-glutamyltranspeptidase / glutathione hydrolase: NCGM2_0172, ggt (NCGM2_2226), NCGM2_5839.
  3-Aminopropiononitrile => gamma-Glutamyl-beta-aminopropiononitrile. 3-Aminopropiononitrile + L-Glutamate <=> gamma-Glutamyl-beta-aminopropiononitrile + H2O (R03971, EC 2.3.2.2). Catalysed by gamma-glutamyltranspeptidase / glutathione hydrolase: NCGM2_0172, ggt, NCGM2_5839.
  Dhurrin => (S)-4-Hydroxymandelonitrile. Dhurrin + H2O <=> (S)-4-Hydroxymandelonitrile + beta-D-Glucose (R10035, EC 3.2.1.21). Catalysed by beta-glucosidase: bglX (NCGM2_2625); beta-glucosidase: NCGM2_0593.
  Glycine <=> L-Serine. 5,10-Methylenetetrahydrofolate + Glycine + H2O <=> Tetrahydrofolate + L-Serine (R00945, EC 2.1.2.1). Catalysed by glycine hydroxymethyltransferase: glyA (NCGM2_0990), glyA2 (NCGM2_3450), glyA2 (NCGM2_6188).
  Glycine => Hydrogen cyanide. Glycine + 2 Acceptor <=> Hydrogen cyanide + CO2 + 2 Reduced acceptor (R05704, EC 1.4.99.5). Catalysed by hydrogen cyanide synthase HcnA: hcnA (NCGM2_3175); hydrogen cyanide synthase HcnB: hcnB (NCGM2_3176); hydrogen cyanide synthase HcnC: hcnC (NCGM2_3177).
  Prunasin => Mandelonitrile. Prunasin + H2O <=> Mandelonitrile + D-Glucose (R02558, EC 3.2.1.21). Catalysed by beta-glucosidase: bglX; beta-glucosidase: NCGM2_0593.
  Amygdalin => Prunasin. Prunasin + D-Glucose <=> Amygdalin + H2O (R02985, EC 3.2.1.21). Catalysed by beta-glucosidase: bglX; beta-glucosidase: NCGM2_0593.
  Lotaustralin => (2R)-2-Hydroxy-2-methylbutanenitrile. Lotaustralin + H2O <=> (2R)-2-Hydroxy-2-methylbutanenitrile + beta-D-Glucose (R10039, EC 3.2.1.21). Catalysed by beta-glucosidase: bglX; beta-glucosidase: NCGM2_0593.
  Linamarin => Acetone cyanohydrin. Linamarin + H2O <=> Acetone cyanohydrin + beta-D-Glucose (R10040, EC 3.2.1.21). Catalysed by beta-glucosidase: bglX; beta-glucosidase: NCGM2_0593.
